Anthocyanin biosynthesis in an organism or community that the file does not name
Subsystem of Bordetella_SEED_model (Devlin-Moyer/macaw), a genome-scale metabolic model of an organism or community that the file does not name. It holds 6 reactions and 1 gene.
The model file names no subsystems; reactions are grouped by the subsystem or pathway that their identifiers have in BiGG, VMH, KEGG or MetaCyc, so a group may be only a fragment of its pathway.

- 4-Coumaroyl-CoA + Pelargonin <-> CoA + Pelargonidin 3-O-beta-D-glucoside 5-O-(6-coumaroyl-beta-D-glucoside) in the cytosol_0. hydroxycinnamoyl CoA anthocyanidin 3 5 diglucoside 5 O glucoside 6 O hydroxycinnamoyltransferase (EC 2.3.1.153), encoded by BP3730.
- Caffeoyl-CoA + Cyanin <-> CoA + Cyanidin 3-glucoside 5-caffeoylglucoside in the cytosol_0. hydroxycinnamoyl CoA anthocyanidin 3 5 diglucoside 5 O glucoside 6 O hydroxycinnamoyltransferase (EC 2.3.1.153), encoded by BP3730.
- Caffeoyl-CoA + Delphin <-> CoA + Delphinidin 3-glucoside 5-caffoyl-glucoside in the cytosol_0. hydroxycinnamoyl CoA anthocyanidin 3 5 diglucoside 5 O glucoside 6 O hydroxycinnamoyltransferase (EC 2.3.1.153), encoded by BP3730.
- 4-Coumaroyl-CoA + Delphin <-> CoA + Delphinidin 3-O-beta-D-glucoside 5-O-(6-coumaroyl-beta-D-glucoside) in the cytosol_0. hydroxycinnamoyl CoA anthocyanidin 3 5 diglucoside 5 O glucoside 6 O hydroxycinnamoyltransferase (EC 2.3.1.153), encoded by BP3730.
- Caffeoyl-CoA + Pelargonin <-> CoA + Pelargonidin 3-glucoside 5-caffeoylglucoside in the cytosol_0. hydroxycinnamoyl CoA anthocyanidin 3 5 diglucoside 5 O glucoside 6 O hydroxycinnamoyltransferase (EC 2.3.1.153), encoded by BP3730.
- 4-Coumaroyl-CoA + Cyanin <-> CoA + Cyanidin 3-O-beta-D-glucoside 5-O-(6-coumaroyl-beta-D-glucoside) in the cytosol_0. hydroxycinnamoyl CoA anthocyanidin 3 5 diglucoside 5 O glucoside 6 O hydroxycinnamoyltransferase (EC 2.3.1.153), encoded by BP3730.